De Novo Triacylglycerol Biosynthesis TG(18:3(9Z,12Z,15Z)/20:3(5Z,8Z,11Z)/20:4(5Z,8Z,11Z,14Z)) (SMP0091182, PW092202)

Organism: Rattus norvegicus
Category: Metabolite Pathway / Metabolic

Summary
A triglyceride (TG, triacylglycerol, TAG, or triacylglyceride) is an ester derived from glycerol and three fatty acids. Triglycerides are the main constituents of body fat in humans and other animals, as well as vegetable fat. They are also present in the blood to enable the bidirectional transference of adipose fat and blood glucose from the liver, and are a major component of human skin oils (Wikipedia). De novo biosynthesis of triglycerides is also known as the phosphatidic acid pathway, and it is mainly associated with the liver and adipose tissue. All membrane-localized enzymes are coloured dark green in the image. First, dihydroxyacetone phosphate (or glycerone phosphate) from glycolysis is used by the cytosolic enzyme glycerol-3-phosphate dehydrogenase [NAD(+)] to synthesize sn-glycerol 3-phosphate. Second, the mitochondrial outer membrane enzyme glycerol-3-phosphate acyltransferase esterifies an acyl-group to the sn-1 position of sn-glycerol 3-phosphate to form 1-acyl-sn-glycerol 3-phosphate (lysophosphatidic acid or LPA). The next three steps are localized to the endoplasmic reticulum membrane. The enzyme 1-acyl-sn-glycerol-3-phosphate acyltransferase converts LPA into phosphatidic acid (1,2-diacyl-sn-glycerol 3-phosphate) by esterifying an acyl-group to the sn-2 position of the glycerol backbone. Next, magnesium-dependent phosphatidate phosphatase catalyzes the conversion of phosphatidic acid into diacylglycerol. Last, the enzyme diacylglycerol O-acyltransferase synthesizes triacylglycerol from diacylglycerol and a fatty acyl-CoA.

Proteins
Glycerol-3-phosphate dehydrogenase [NAD(+)] (Gpd1l, D3ZAP9); Glycerol-3-phosphate acyltransferase 2, mitochondrial (Gpat2, D3ZI76); 1-acylglycerol-3-phosphate O-acyltransferase 1; Lipin 2; Diacylglycerol O-acyltransferase 1 (Dgat1, Q9ERM3)

Metabolites
Arachidonyl-CoA; Coenzyme A; DG(18:3(9Z,12Z,15Z)/20:3(5Z,8Z,11Z)/0:0); Dihydroxyacetone phosphate; Glycerol 3-phosphate; Hydrogen Ion; LPA(18:3(9Z,12Z,15Z)/0:0); Meadoyl-CoA; NAD; NADH; PA(18:3(9Z,12Z,15Z)/20:3(5Z,8Z,11Z)); Phosphate; TG(18:3(9Z,12Z,15Z)/20:3(5Z,8Z,11Z)/20:4(5Z,8Z,11Z,14Z)); Water; alpha-Linolenoyl-CoA

Reactions and transport
1. NADH + Dihydroxyacetone phosphate + Hydrogen Ion => NAD + Glycerol 3-phosphate; enzyme: Glycerol-3-phosphate dehydrogenase [NAD(+)], cytoplasmic (Gpd1l)
2. alpha-Linolenoyl-CoA + Glycerol 3-phosphate => Coenzyme A + LPA(18:3(9Z,12Z,15Z)/0:0); enzyme: Glycerol-3-phosphate acyltransferase 2, mitochondrial (Gpat2)
3. Transport: LPA(18:3(9Z,12Z,15Z)/0:0) [Mitochondrial Outer Membrane] => LPA(18:3(9Z,12Z,15Z)/0:0) [Endoplasmic Reticulum Membrane]
4. Meadoyl-CoA + LPA(18:3(9Z,12Z,15Z)/0:0) => Coenzyme A + PA(18:3(9Z,12Z,15Z)/20:3(5Z,8Z,11Z)); enzyme: 1-acylglycerol-3-phosphate O-acyltransferase 1
5. Water + PA(18:3(9Z,12Z,15Z)/20:3(5Z,8Z,11Z)) => DG(18:3(9Z,12Z,15Z)/20:3(5Z,8Z,11Z)/0:0) + Phosphate; enzyme: Lipin 2
6. DG(18:3(9Z,12Z,15Z)/20:3(5Z,8Z,11Z)/0:0) + Arachidonyl-CoA => Coenzyme A + TG(18:3(9Z,12Z,15Z)/20:3(5Z,8Z,11Z)/20:4(5Z,8Z,11Z,14Z)); enzyme: Diacylglycerol O-acyltransferase (Dgat1)

Linked pathways
Glycolysis via Dihydroxyacetone phosphate

References
PMID 15057822, PMID 22673903